Phenylalanine, tyrosine and tryptophan biosynthesis in Bacillus smithii
Subsystem of KBase model GCF_001050115.1, a genome-scale metabolic model of Bacillus smithii. It holds 19 reactions and 17 genes.
The model file names no subsystems; reactions are grouped by the subsystem or pathway that their identifiers have in BiGG, VMH, KEGG or MetaCyc, so a group may be only a fragment of its pathway.

1. ATP:shikimate 3-phosphotransferase, EC 2.7.1.71
   ATP + Shikimate ⇌ ADP + H+ + 3-phosphoshikimate  (cytosol)
   Genes: BSM4216_RS10415

2. Phosphoenolpyruvate:3-phosphoshikimate 5-O-(1-carboxyvinyl)-transferase, EC 2.5.1.19
   Phosphoenolpyruvate + 3-phosphoshikimate ⇌ Phosphate + 5-O--1-Carboxyvinyl-3-phosphoshikimate  (cytosol)
   Genes: aroA

3. 5-O-(1-Carboxyvinyl)-3-phosphoshikimate phosphate-lyase (chorismate-forming), EC 4.2.3.5
   5-O--1-Carboxyvinyl-3-phosphoshikimate → Phosphate + Chorismate  (cytosol)
   Genes: aroC

4. Chorismate pyruvate-lyase (amino-accepting), EC 4.1.3.27
   L-Glutamine + Chorismate → Pyruvate + L-Glutamate + H+ + Anthranilate  (cytosol)
   Genes: trpE

5. N-(5-Phospho-D-ribosyl)anthranilate:pyrophosphate phosphoribosyl-transferase, EC 2.4.2.18
   Anthranilate + PRPP → PPi + H+ + N-5-phosphoribosyl-anthranilate  (cytosol)
   Genes: BSM4216_RS08650

6. N-(5-Phospho-beta-D-ribosyl)anthranilate ketol-isomerase, EC 5.3.1.24
   N-5-phosphoribosyl-anthranilate ⇌ 1-(2-carboxyphenylamino)-1-deoxyribulose 5-phosphate  (cytosol)
   Genes: BSM4216_RS08640

7. 1-(2-Carboxyphenylamino)-1-deoxy-D-ribulose-5-phosphate carboxy-lyase(cyclizing), EC 4.1.1.48
   H+ + 1-(2-carboxyphenylamino)-1-deoxyribulose 5-phosphate → H2O + CO2 + Indoleglycerol phosphate  (cytosol)
   Genes: trpC

8. (1S,2R)-1-C-(indol-3-yl)glycerol 3-phosphate D-glyceraldehyde-3-phosphate-lyase, EC 4.1.2.8, 4.2.1.20
   Indoleglycerol phosphate ⇌ Glyceraldehyde3-phosphate + indol  (cytosol)
   Genes: trpB and trpA

9. L-serine hydro-lyase (adding indole; L-tryptophan-forming), EC 4.2.1.122, 4.2.1.20
   L-Serine + indol → H2O + L-Tryptophan  (cytosol)
   Genes: trpB and trpA

10. Chorismate pyruvatemutase, EC 5.4.99.5
   Chorismate → Prephenate  (cytosol)
   Genes: aroH

11. Prephenate:NAD+ oxidoreductase(decarboxylating), EC 1.3.1.12
   NAD + Prephenate → NADH + CO2 + p-hydroxyphenylpyruvate  (cytosol)
   Genes: BSM4216_RS09560

12. Prephenate:NADP+ oxidoreductase(decarboxylating), EC 1.3.1.13
   NADP + Prephenate → NADPH + CO2 + p-hydroxyphenylpyruvate  (cytosol)
   Genes: BSM4216_RS09560

13. prephenate hydro-lyase (decarboxylating; phenylpyruvate-forming), EC 4.2.1.51, 4.2.1.91
   H+ + Prephenate → H2O + CO2 + Phenylpyruvate  (cytosol)
   Genes: pheA

14. L-arogenate:2-oxoglutarate aminotransferase, EC 2.6.1.57, 2.6.1.78
   Oxaloacetate + Pretyrosine ⇌ L-Aspartate + Prephenate  (cytosol)
   Genes: hisC

15. chorismate pyruvate-lyase (amino-accepting; anthranilate-forming), EC 4.1.3.27
   NH3 + Chorismate → H2O + Pyruvate + H+ + Anthranilate  (cytosol)
   Genes: trpE

16. Shikimate:NADP+ 3-oxidoreductase, EC 1.1.1.25, 1.1.1.282
   NADP + Shikimate ⇌ NADPH + H+ + 3-Dehydroshikimate  (cytosol)
   Genes: aroE

17. Phosphoenolpyruvate:D-erythrose-4-phosphate C-(1-carboxyvinyl)transferase (phosphate hydrolysing, 2-carboxy-2-oxoethyl-forming), EC 2.5.1.54, 4.1.2.15
   H2O + Phosphoenolpyruvate + D-Erythrose4-phosphate → Phosphate + DAHP  (cytosol)
   Genes: BSM4216_RS11935

18. 2-Dehydro-3-deoxy-D-arabino-heptonate 7-phosphate phosphate-lyase (cyclyzing), EC 4.2.3.4
   DAHP → Phosphate + 5-Dehydroquinate  (cytosol)
   Genes: aroB

19. 3-Dehydroquinate hydro-lyase, EC 4.2.1.10
   5-Dehydroquinate → H2O + 3-Dehydroshikimate  (cytosol)
   Genes: aroQ